One subsystem of BiGGr 469008_91, a genome-scale metabolic model of Escherichia coli BL21(DE3) (genome 469008.91): 301 reactions and 270 genes (part 1 of 2).
The model file names no subsystems; reactions are grouped by the subsystem or pathway that their identifiers have in BiGG, VMH, KEGG or MetaCyc, so a group may be only a fragment of its pathway.

- phosphonatoenolpyruvate [cytosol] + sucrose [periplasm] -> pyruvate [cytosol] + sucrose 6(F)-phosphate(2-) [cytosol]. sucrose transport via PEP:Pyr  (periplasm), encoded by EBJEKACP_02330 and EBJEKACP_02328 and EBJEKACP_02329 and EBJEKACP_02342.
- hydron [periplasm] + pyruvate [periplasm] <-> hydron [cytosol] + pyruvate [cytosol]. pyruvate reversible transport via proton symport (periplasm), no gene assigned.
- 2-oxoglutarate(2-) [periplasm] + hydron [periplasm] <-> 2-oxoglutarate(2-) [cytosol] + hydron [cytosol]. 2-oxoglutarate reversible transport via symport (periplasm), encoded by EBJEKACP_02498.
- hydron [periplasm] + L-tryptophan zwitterion [periplasm] <-> hydron [cytosol] + L-tryptophan zwitterion [cytosol]. L-tryptophan reversible transport via proton symport (periplasm), encoded by EBJEKACP_03052 or EBJEKACP_03628 or EBJEKACP_00109.
- hydron [periplasm] + L-tyrosine [periplasm] <-> hydron [cytosol] + L-tyrosine [cytosol]. L-tyrosine reversible transport via proton symport (periplasm), encoded by EBJEKACP_01898 or EBJEKACP_00109.
- acetoacetate [periplasm] + hydron [periplasm] <-> acetoacetate [cytosol] + hydron [cytosol]. acetoacetate transport via proton symport  (periplasm), encoded by EBJEKACP_02155.
- aldehydo-L-arabinose [periplasm] + hydron [periplasm] <-> aldehydo-L-arabinose [cytosol] + hydron [cytosol]. L-arabinose transport via proton symport (periplasm), encoded by EBJEKACP_02723.
- aldehydo-L-arabinose [cytosol] + hydron [periplasm] -> aldehydo-L-arabinose [periplasm] + hydron [cytosol]. L-arabinose transport via proton antiport (periplasm), encoded by EBJEKACP_01521.
- aldehydo-L-arabinose [periplasm] + ATP(4-) [cytosol] + H2O [cytosol] -> ADP(3-) [cytosol] + aldehydo-L-arabinose [cytosol] + hydron [cytosol] + phosphate [cytosol]. L-arabinose transport via ABC system (periplasm) (EC 3.6.3.17), encoded by EBJEKACP_01890 and EBJEKACP_01892 and EBJEKACP_01891.
- adenine [periplasm] + hydron [periplasm] <-> adenine [cytosol] + hydron [cytosol]. adenine transport via proton symport (reversible) (periplasm), encoded by EBJEKACP_03557 or EBJEKACP_03633 or EBJEKACP_03585.
- 1-(5-hydroxy-2-oxo-2,3-dihydroimidazol-4-yl)urea [periplasm] + hydron [periplasm] <-> 1-(5-hydroxy-2-oxo-2,3-dihydroimidazol-4-yl)urea [cytosol] + hydron [cytosol]. allantoin transport in via proton symport (periplasm), encoded by EBJEKACP_00471.
- L-asparagine [periplasm] + hydron [periplasm] <-> L-asparagine [cytosol] + hydron [cytosol]. L-asparagine reversible transport via proton symport (periplasm), encoded by EBJEKACP_01445.
- galactarate(2-) [periplasm] + hydron [periplasm] <-> galactarate(2-) [cytosol] + hydron [cytosol]. D-galactarte transport via proton symport, reversible (periplasm), encoded by EBJEKACP_02663 or EBJEKACP_03016.
- acetate [periplasm] + hydron [periplasm] <-> acetate [cytosol] + hydron [cytosol]. acetate reversible transport via proton symport (periplasm), encoded by EBJEKACP_00009.
- 2-dehydro-3-deoxy-D-gluconate [periplasm] + hydron [periplasm] <-> 2-dehydro-3-deoxy-D-gluconate [cytosol] + hydron [cytosol]. 2-dehydro-3-deoxy-D-gluconate transport via proton symport, reversible (periplasm), encoded by EBJEKACP_03848.
- butyrate [periplasm] + hydron [periplasm] <-> butyrate [cytosol] + hydron [cytosol]. Butyrate transport via proton symport, reversible (periplasm), encoded by EBJEKACP_02155.
- (R)-carnitine [periplasm] + hydron [periplasm] <-> (R)-carnitine [cytosol] + hydron [cytosol]. L-carnitine outward transport (H+ antiport), encoded by EBJEKACP_04057.
- (S)-carnitine [periplasm] + hydron [periplasm] <-> (S)-carnitine [cytosol] + hydron [cytosol]. D-carnitine outward transport (H+ antiport), encoded by EBJEKACP_04057.
- (S)-carnitine [cytosol] + (R)-carnitine [periplasm] -> (S)-carnitine [periplasm] + (R)-carnitine [cytosol]. L-carnitine/D-carnitine antiporter (periplasm), encoded by EBJEKACP_00042.
- ATP(4-) [cytosol] + (S)-carnitine [periplasm] + H2O [cytosol] -> ADP(3-) [cytosol] + (S)-carnitine [cytosol] + hydron [cytosol] + phosphate [cytosol]. D-carnitine transport via ABC system (periplasm), encoded by EBJEKACP_02557 and EBJEKACP_02555 and EBJEKACP_02556.
- (E)-4-(trimethylammonio)but-2-enoate [periplasm] + hydron [periplasm] <-> (E)-4-(trimethylammonio)but-2-enoate [cytosol] + hydron [cytosol]. cronobetaine outward transport (H+ antiport), encoded by EBJEKACP_04057.
- hydron [periplasm] + phenylacetaldehyde [periplasm] <-> hydron [cytosol] + phenylacetaldehyde [cytosol]. phenylacetaldehyde reversible transport via proton symport (periplasm), no gene assigned.
- hydron [periplasm] + (S)-lactate [periplasm] <-> hydron [cytosol] + (S)-lactate [cytosol]. L-lactate reversible transport via proton symport (periplasm), encoded by EBJEKACP_03505 or EBJEKACP_02868.
- hydron [periplasm] + L-idonate [periplasm] <-> hydron [cytosol] + L-idonate [cytosol]. L-idonate transport via proton symport, reversible (periplasm) (EC 3.6.3), encoded by EBJEKACP_04211.
- hydron [cytosol] + 3H-indole [cytosol] -> hydron [periplasm] + 3H-indole [periplasm]. Indole transport via proton symport, irreversible (periplasm), encoded by EBJEKACP_03150 and EBJEKACP_03149 and EBJEKACP_02931.
- 2 hydron [periplasm] + succinate(2-) [periplasm] -> 2 hydron [cytosol] + succinate(2-) [cytosol]. succinate transport via proton symport (2 H) (periplasm), encoded by EBJEKACP_03416 or EBJEKACP_00009.
- hydron [periplasm] + L-proline [periplasm] <-> hydron [cytosol] + L-proline [cytosol]. L-proline reversible transport via proton symport (periplasm), encoded by EBJEKACP_04057 or EBJEKACP_00360.
- D-fructofuranuronate [periplasm] + hydron [periplasm] <-> D-fructofuranuronate [cytosol] + hydron [cytosol]. D-fructuronate transport via proton symport, reversible (periplasm), encoded by EBJEKACP_04269.
- D-glycerate [periplasm] + hydron [periplasm] <-> D-glycerate [cytosol] + hydron [cytosol]. D-glycerate transport via proton symport, reversible (periplasm), encoded by EBJEKACP_03016 or EBJEKACP_02663.
- L-glutamate(1-) [periplasm] + hydron [periplasm] <-> L-glutamate(1-) [cytosol] + hydron [cytosol]. L-glutamate transport via proton symport, reversible (periplasm), encoded by EBJEKACP_04022.
- gamma-aminobutyric acid [cytosol] + L-glutamate(1-) [periplasm] <-> gamma-aminobutyric acid [periplasm] + L-glutamate(1-) [cytosol]. 4-aminobutyrate/glutamate antiport (periplasm), encoded by EBJEKACP_01486.
- gamma-aminobutyric acid [periplasm] + hydron [periplasm] -> gamma-aminobutyric acid [cytosol] + hydron [cytosol]. 4-aminobutyrate transport in via proton symport (periplasm), encoded by EBJEKACP_02541.
- trans-3-coumarate [periplasm] + hydron [periplasm] <-> trans-3-coumarate [cytosol] + hydron [cytosol]. 3-hydroxycinnamic acid transport via proton symport, reversible (periplasm), encoded by EBJEKACP_00318.
- hydron [periplasm] + L-histidine zwitterion [periplasm] <-> hydron [cytosol] + L-histidine zwitterion [cytosol]. L-histidine reversible transport via proton symport (periplasm), encoded by EBJEKACP_00109.
- aldehydo-D-galacturonate [periplasm] + hydron [periplasm] <-> aldehydo-D-galacturonate [cytosol] + hydron [cytosol]. D-galacturonate transport via proton symport, reversible (periplasm), encoded by EBJEKACP_02987.
- D-gluconate [periplasm] + hydron [periplasm] <-> D-gluconate [cytosol] + hydron [cytosol]. D-gluconate transport via proton symport, reversible (periplasm), encoded by EBJEKACP_04269 or EBJEKACP_03324 or EBJEKACP_03303 or EBJEKACP_04211.
- D-glucarate(2-) [periplasm] + hydron [periplasm] <-> D-glucarate(2-) [cytosol] + hydron [cytosol]. D-glucarate transport via proton symport, reversible (periplasm), encoded by EBJEKACP_03016 or EBJEKACP_02663.
- hydron [periplasm] + 3-phenylpropionate [periplasm] <-> hydron [cytosol] + 3-phenylpropionate [cytosol]. 3-phenylpropionate transport via proton symport, reversible (periplasm), encoded by EBJEKACP_02445.
- D-glucopyranuronate [periplasm] + hydron [periplasm] <-> D-glucopyranuronate [cytosol] + hydron [cytosol]. D-glucuronate transport via proton symport, reversible (periplasm), encoded by EBJEKACP_03848 or EBJEKACP_02987.
- glycolate [periplasm] + hydron [periplasm] <-> glycolate [cytosol] + hydron [cytosol]. glycolate transport via proton symport, reversible (periplasm), encoded by EBJEKACP_03505 or EBJEKACP_02868.
- 3-(3-hydroxyphenyl)propanoate [periplasm] + hydron [periplasm] <-> 3-(3-hydroxyphenyl)propanoate [cytosol] + hydron [cytosol]. 3-(3-hydroxyphenyl)propionate transport via proton symport, reversible (periplasm), encoded by EBJEKACP_00318.
- hydron [periplasm] + hexanoate [periplasm] <-> hydron [cytosol] + hexanoate [cytosol]. hexanoate transport via proton symport, reversible (periplasm), encoded by EBJEKACP_02155.
- hydron [periplasm] + (R)-lactate [periplasm] <-> hydron [cytosol] + (R)-lactate [cytosol]. D-lactate transport via proton symport (periplasm), encoded by EBJEKACP_03505 or EBJEKACP_02868.
- hydron [periplasm] + L-phenylalanine zwitterion [periplasm] <-> hydron [cytosol] + L-phenylalanine zwitterion [cytosol]. L-phenylalanine reversible transport via proton symport (periplasm), encoded by EBJEKACP_00529 or EBJEKACP_00109.
- 5-dehydro-D-gluconate [periplasm] + hydron [periplasm] <-> 5-dehydro-D-gluconate [cytosol] + hydron [cytosol]. 5-Dehydro-D-gluconate transport via proton symport, reversible (periplasm), encoded by EBJEKACP_04211.
- S-methyl-5-thio-D-ribofuranose [cytosol] + hydron [cytosol] -> S-methyl-5-thio-D-ribofuranose [periplasm] + hydron [periplasm]. 5-Methylthio-D-ribose transport via proton symport (periplasm), no gene assigned.
- hydron [periplasm] + thymidine [periplasm] -> hydron [cytosol] + thymidine [cytosol]. thymidine transport in via proton symport (periplasm), encoded by EBJEKACP_02831 or EBJEKACP_02309.
- 3-hydroxypropionate [cytosol] + hydron [cytosol] -> 3-hydroxypropionate [periplasm] + hydron [periplasm]. 3-hydroxypropionate transport via proton symport (periplasm), no gene assigned.
- hydron [periplasm] + D-xylopyranose [periplasm] -> hydron [cytosol] + D-xylopyranose [cytosol]. D-xylose transport in via proton symport (periplasm), encoded by EBJEKACP_03971.
- N-(4-aminobenzoyl)-L-glutamate [periplasm] + hydron [periplasm] <-> N-(4-aminobenzoyl)-L-glutamate [cytosol] + hydron [cytosol]. p-aminobenzoyl glutamate:H+ symporter, encoded by EBJEKACP_01350.
- hydron [periplasm] + xanthosine [periplasm] <-> hydron [cytosol] + xanthosine [cytosol]. Xanthosine transport via proton symport (periplasm), encoded by GAP.
- alpha-L-fucose [periplasm] + hydron [periplasm] <-> alpha-L-fucose [cytosol] + hydron [cytosol]. L-fucose transport via proton symport (periplasm), encoded by GAP.
- hydron [periplasm] + L-xylulose [periplasm] -> hydron [cytosol] + L-xylulose [cytosol]. L-xylulose transport in via proton symport (periplasm), encoded by EBJEKACP_03472 and EBJEKACP_03473 and EBJEKACP_03474.
- N-acetyl-beta-neuraminate [periplasm] + hydron [periplasm] -> N-acetyl-beta-neuraminate [cytosol] + hydron [cytosol]. N-acetylneuraminate proton symport (periplasm), encoded by EBJEKACP_03110.
- adenosine [periplasm] + hydron [periplasm] -> adenosine [cytosol] + hydron [cytosol]. adenosine transport in via proton symport (periplasm), encoded by EBJEKACP_02831 or EBJEKACP_02309.
- L-aspartate(1-) [periplasm] + hydron [periplasm] -> L-aspartate(1-) [cytosol] + hydron [cytosol]. L-aspartate transport in via proton symport (periplasm), encoded by EBJEKACP_04022.
- L-aspartate(1-) [periplasm] + succinate(2-) [cytosol] <-> L-aspartate(1-) [cytosol] + succinate(2-) [periplasm]. succinate:aspartate antiporter (periplasm), encoded by EBJEKACP_04087 or EBJEKACP_04070 or EBJEKACP_00586.
- L-aspartate(1-) [periplasm] <-> L-aspartate(1-) [cytosol]. L-aspartate uptake via facillitated diffusion, encoded by EBJEKACP_01212.
- fumarate(2-) [periplasm] + succinate(2-) [cytosol] <-> fumarate(2-) [cytosol] + succinate(2-) [periplasm]. succinate:fumarate antiporter (periplasm), encoded by EBJEKACP_04070 or EBJEKACP_00586 or EBJEKACP_04087.
- fumarate(2-) [periplasm] <-> fumarate(2-) [cytosol]. fumarate transport via diffusion in (periplasm), encoded by EBJEKACP_01212.
- succinate(2-) [cytosol] + L-tartrate(2-) [periplasm] <-> succinate(2-) [periplasm] + L-tartrate(2-) [cytosol]. Tartrate/succinate antiporter (periplasm), encoded by EBJEKACP_02957.
- 3 hydron [periplasm] + succinate(2-) [periplasm] -> 3 hydron [cytosol] + succinate(2-) [cytosol]. Succintate transport via proton symport (3 H) (periplasm), encoded by EBJEKACP_04070 or EBJEKACP_04087.
- citrate(3-) [periplasm] + succinate(2-) [cytosol] -> citrate(3-) [cytosol] + succinate(2-) [periplasm]. Citrate transport via succinate antiport (periplasm), encoded by EBJEKACP_00575.
- citrate(3-) [cytosol] + hydron [periplasm] -> citrate(3-) [periplasm] + hydron [cytosol]. citrate transport out via proton antiport (periplasm), no gene assigned.
- (S)-malate(2-) [periplasm] + succinate(2-) [cytosol] <-> (S)-malate(2-) [cytosol] + succinate(2-) [periplasm]. succinate:malate antiporter (periplasm), encoded by EBJEKACP_04087 or EBJEKACP_04070 or EBJEKACP_00586.
- hydron [periplasm] + (S)-malate(2-) [cytosol] -> hydron [cytosol] + (S)-malate(2-) [periplasm]. L-malate transport out via proton antiport (periplasm), no gene assigned.
- 2 hydron [periplasm] + (S)-malate(2-) [periplasm] -> 2 hydron [cytosol] + (S)-malate(2-) [cytosol]. Malate transport via proton symport (2 H) (periplasm), encoded by EBJEKACP_03416.
- 3 hydron [periplasm] + (S)-malate(2-) [periplasm] -> 3 hydron [cytosol] + (S)-malate(2-) [cytosol]. Malate transport via proton symport (3 H) (periplasm), encoded by EBJEKACP_04070 or EBJEKACP_04087.
- succinate(2-) [cytosol] + D-tartrate(2-) [periplasm] <-> succinate(2-) [periplasm] + D-tartrate(2-) [cytosol]. succinate:D-tartrate antiporter (periplasm), encoded by EBJEKACP_04070.
- succinate(2-) [periplasm] <-> succinate(2-) [cytosol]. succinate transport via diffusion in (periplasm), encoded by EBJEKACP_01212.
- L-aspartate(1-) [periplasm] + 2 hydron [periplasm] -> L-aspartate(1-) [cytosol] + 2 hydron [cytosol]. Aspartate transport via proton symport (2 H) (periplasm), encoded by EBJEKACP_03416.
- L-aspartate(1-) [periplasm] + 3 hydron [periplasm] -> L-aspartate(1-) [cytosol] + 3 hydron [cytosol]. L-asparate transport via proton symport (3 H) (periplasm), encoded by EBJEKACP_04087 or EBJEKACP_04070.
- 2'-deoxyguanosine [periplasm] + hydron [periplasm] -> 2'-deoxyguanosine [cytosol] + hydron [cytosol]. deoxyguanosine transport in via proton symport (periplasm), encoded by EBJEKACP_02831.
- 2'-deoxyinosine [periplasm] + hydron [periplasm] -> 2'-deoxyinosine [cytosol] + hydron [cytosol]. deoxyinosine transport in via proton symport (periplasm), encoded by EBJEKACP_02831.
- 2'-deoxyuridine [periplasm] + hydron [periplasm] -> 2'-deoxyuridine [cytosol] + hydron [cytosol]. deoxyuridine transport in via proton symport (periplasm), encoded by EBJEKACP_02309 or EBJEKACP_02831.
- alpha-D-galactose [periplasm] + hydron [periplasm] -> alpha-D-galactose [cytosol] + hydron [cytosol]. D-galactose transport in via proton symport (periplasm), encoded by EBJEKACP_02810.
- fumarate(2-) [periplasm] + 2 hydron [periplasm] -> fumarate(2-) [cytosol] + 2 hydron [cytosol]. Fumarate transport via proton symport (2 H) (periplasm), encoded by EBJEKACP_03416.
- fumarate(2-) [periplasm] + 3 hydron [periplasm] -> fumarate(2-) [cytosol] + 3 hydron [cytosol]. Fumarate transport via proton symport (3 H) (periplasm), encoded by EBJEKACP_04087 or EBJEKACP_04070 or EBJEKACP_00586.
- cytosine [periplasm] + hydron [periplasm] -> cytosine [cytosol] + hydron [cytosol]. cytosine transport in via proton symport (periplasm), encoded by EBJEKACP_00301.
- cyanate [periplasm] + hydron [periplasm] -> cyanate [cytosol] + hydron [cytosol]. Cyanate transport via proton symport (periplasm), encoded by EBJEKACP_00306.
- cytidine [periplasm] + hydron [periplasm] -> cytidine [cytosol] + hydron [cytosol]. cytidine transport in via proton symport (periplasm), encoded by EBJEKACP_02309 or EBJEKACP_02831.
- 2'-deoxyadenosine [periplasm] + hydron [periplasm] -> 2'-deoxyadenosine [cytosol] + hydron [cytosol]. deoxyadenosine transport in via proton symport (periplasm), encoded by EBJEKACP_02309 or EBJEKACP_02831.
- 2'-deoxycytidine [periplasm] + hydron [periplasm] -> 2'-deoxycytidine [cytosol] + hydron [cytosol]. deoxycytidine transport in via proton symport (periplasm), encoded by EBJEKACP_02309 or EBJEKACP_02831.
- cadaverine(2+) [cytosol] + hydron [periplasm] + L-lysinium(1+) [periplasm] -> cadaverine(2+) [periplasm] + hydron [cytosol] + L-lysinium(1+) [cytosol]. Lysine/Cadaverine antiporter (periplasm), encoded by EBJEKACP_04081.
- hydron [periplasm] + L-lysinium(1+) [cytosol] -> hydron [cytosol] + L-lysinium(1+) [periplasm]. L-lysine transport out via proton antiport (cytoplasm to periplasm), encoded by EBJEKACP_02793 or EBJEKACP_00907.
- ATP(4-) [cytosol] + H2O [cytosol] + L-lysinium(1+) [periplasm] -> ADP(3-) [cytosol] + hydron [cytosol] + L-lysinium(1+) [cytosol] + phosphate [cytosol]. L-lysine transport via ABC system (periplasm) (EC 3.6.3.21), encoded by EBJEKACP_02238 and EBJEKACP_02236 and EBJEKACP_02240 and EBJEKACP_02237.
- hydron [periplasm] + L-lysinium(1+) [periplasm] -> hydron [cytosol] + L-lysinium(1+) [cytosol]. L-lysine transport in via proton symport (periplasm), encoded by EBJEKACP_02088.
- enterobactin [cytosol] + hydron [periplasm] -> enterobactin [periplasm] + hydron [cytosol]. enterochelin transport (secretion), encoded by EBJEKACP_00551.
- hydron [periplasm] + 1,4-butanediammonium [periplasm] -> hydron [cytosol] + 1,4-butanediammonium [cytosol]. putrescine transport in via proton symport, encoded by EBJEKACP_00654 or EBJEKACP_01309 or EBJEKACP_01946.
- L-ornithinium(1+) [cytosol] + 1,4-butanediammonium [periplasm] <-> L-ornithinium(1+) [periplasm] + 1,4-butanediammonium [cytosol]. putrescine/ornithine antiporter (periplasm), encoded by EBJEKACP_00654.
- ATP(4-) [cytosol] + H2O [cytosol] + L-ornithinium(1+) [periplasm] -> ADP(3-) [cytosol] + hydron [cytosol] + L-ornithinium(1+) [cytosol] + phosphate [cytosol]. ornithine transport via ABC system (periplasm) (EC 3.6.3.21), encoded by EBJEKACP_02237 and EBJEKACP_02238 and EBJEKACP_02236 and EBJEKACP_02240.
- L-argininium(1+) [periplasm] + L-ornithinium(1+) [cytosol] <-> L-argininium(1+) [cytosol] + L-ornithinium(1+) [periplasm]. arginine/ornithine antiporter (periplasm), encoded by EBJEKACP_01591.
- agmatinium(2+) [cytosol] + L-argininium(1+) [periplasm] <-> agmatinium(2+) [periplasm] + L-argininium(1+) [cytosol]. Arginine/agmatine antiport (periplasm), encoded by EBJEKACP_04062.
- L-argininium(1+) [cytosol] + hydron [periplasm] -> L-argininium(1+) [periplasm] + hydron [cytosol]. L-arginine transport out via proton antiport (cytoplasm to periplasm), encoded by EBJEKACP_02793.
- L-argininium(1+) [periplasm] + ATP(4-) [cytosol] + H2O [cytosol] -> ADP(3-) [cytosol] + L-argininium(1+) [cytosol] + hydron [cytosol] + phosphate [cytosol]. L-arginine transport via ABC system (periplasm) (EC 3.6.3.21), encoded by (EBJEKACP_02238 and EBJEKACP_02236 and EBJEKACP_02240 and EBJEKACP_02237) or (EBJEKACP_00897 and EBJEKACP_00893 and EBJEKACP_00896 and EBJEKACP_00895 and EBJEKACP_00894).
- hydron [periplasm] + (R)-lipoic acid [periplasm] -> hydron [cytosol] + (R)-lipoic acid [cytosol]. Lipoate transport via proton symport (periplasm), no gene assigned.
- hydron [periplasm] + shikimate [periplasm] -> hydron [cytosol] + shikimate [cytosol]. shikimate transport in via proton symport (periplasm), encoded by EBJEKACP_01922.
- hydron [periplasm] + melibiose [periplasm] -> hydron [cytosol] + melibiose [cytosol]. melibiose transport in via symport (periplasm), encoded by EBJEKACP_04067 or EBJEKACP_00308.
- hydron [periplasm] + melibiose [cytosol] -> hydron [cytosol] + melibiose [periplasm]. melibiose transport in via antiport (periplasm), encoded by EBJEKACP_01521.
- hydron [periplasm] + L-rhamnopyranose [periplasm] -> hydron [cytosol] + L-rhamnopyranose [cytosol]. L-rhamnose transport via proton symport (periplasm), encoded by EBJEKACP_03846.
- hydron [periplasm] + inosine [periplasm] -> hydron [cytosol] + inosine [cytosol]. inosine transport in via proton symport (periplasm), encoded by EBJEKACP_02831 or EBJEKACP_02309.
- hydron [periplasm] + inosine [cytosol] -> hydron [cytosol] + inosine [periplasm]. inosine transport out via proton antiport (perisplasm), encoded by EBJEKACP_03583.
- hydron [periplasm] + L-lyxopyranose [periplasm] -> hydron [cytosol] + L-lyxopyranose [cytosol]. L-Lyxose transport via proton symport (periplasm), encoded by EBJEKACP_03846.
- hydron [periplasm] + lactose [cytosol] -> hydron [cytosol] + lactose [periplasm]. Lactose transport via proton aniport (periplasm), encoded by EBJEKACP_01521 or EBJEKACP_02102 or EBJEKACP_00071.
- hydron [periplasm] + lactose [periplasm] -> hydron [cytosol] + lactose [cytosol]. Lactose transport via proton symport (periplasm), encoded by EBJEKACP_00308.
- D-glucopyranose [periplasm] + hydron [periplasm] -> D-glucopyranose [cytosol] + hydron [cytosol]. D-glucose transport in via proton symport (periplasm), encoded by EBJEKACP_02810.
- hydron [periplasm] + 7H-xanthine [periplasm] -> hydron [cytosol] + 7H-xanthine [cytosol]. xanthine transport in via proton symport (periplasm), encoded by EBJEKACP_02753 or EBJEKACP_03557 or EBJEKACP_02758.
- 7H-xanthine [periplasm] <-> 7H-xanthine [cytosol]. xanthine reversible transport (periplasm), no gene assigned.
- guanine [periplasm] + hydron [periplasm] -> guanine [cytosol] + hydron [cytosol]. guanine transport in via proton symport (periplasm), encoded by EBJEKACP_03557.
- guanine [periplasm] <-> guanine [cytosol]. Guanine transport via diffusion (periplasm), encoded by EBJEKACP_02755 or EBJEKACP_04008.
- formate [periplasm] + hydron [periplasm] -> formate [cytosol] + hydron [cytosol]. formate transport via proton symport (uptake only, periplasm), encoded by EBJEKACP_00937 or EBJEKACP_02398.
- formate [cytosol] -> formate [periplasm]. formate transport via diffusion (cytoplasm to periplasm), encoded by EBJEKACP_00937 or EBJEKACP_02398.
- hydron [periplasm] + manganese(2+) [periplasm] -> hydron [cytosol] + manganese(2+) [cytosol]. manganese (Mn+2) transport in via proton symport (periplasm), encoded by EBJEKACP_02308.
- hydron [periplasm] + L-homoserine [cytosol] -> hydron [cytosol] + L-homoserine [periplasm]. L-homoserineserine efflux via proton symport, encoded by EBJEKACP_00817 or EBJEKACP_03746.
- hydron [periplasm] + uracil [periplasm] -> hydron [cytosol] + uracil [cytosol]. uracil transport in via proton symport (periplasm), encoded by EBJEKACP_02403 or EBJEKACP_01038.
- uracil [cytosol] -> uracil [periplasm]. uracil export via facillitated diffusion (periplasm), no gene assigned.
- guanosine [periplasm] + hydron [periplasm] -> guanosine [cytosol] + hydron [cytosol]. guanosine transport in via proton symport (periplasm), encoded by EBJEKACP_02831.
- guanosine [cytosol] + hydron [periplasm] -> guanosine [periplasm] + hydron [cytosol]. guanosine transport out via proton antiport (periplasm), encoded by EBJEKACP_03583.
- glycine betaine [periplasm] + hydron [periplasm] -> glycine betaine [cytosol] + hydron [cytosol]. Glycine betaine transport via proton symport (periplasm), encoded by EBJEKACP_01793 or EBJEKACP_04057.
- glycine betaine [cytosol] + hydron [periplasm] -> glycine betaine [periplasm] + hydron [cytosol]. Glycine betaine transport via proton antiport (periplasm), encoded by EBJEKACP_00502.
- ATP(4-) [cytosol] + glycine betaine [periplasm] + H2O [cytosol] -> ADP(3-) [cytosol] + glycine betaine [cytosol] + hydron [cytosol] + phosphate [cytosol]. Glycine betaine transport via ABC system (periplasm), encoded by (EBJEKACP_02063 and EBJEKACP_02061 and EBJEKACP_02062 and EBJEKACP_02060) or (EBJEKACP_02555 and EBJEKACP_02557 and EBJEKACP_02556).
- D-galactonate [periplasm] + hydron [periplasm] -> D-galactonate [cytosol] + hydron [cytosol]. D-galactonate transport via proton symport (periplasm), encoded by EBJEKACP_03611.
- hydron [periplasm] + D-serine [periplasm] -> hydron [cytosol] + D-serine [cytosol]. D-serine transport in via proton symport (periplasm), encoded by EBJEKACP_04162.
- hydron [periplasm] + L-threonine zwitterion [cytosol] -> hydron [cytosol] + L-threonine zwitterion [periplasm]. L-threonine efflux transport via proton antiport (periplasm), encoded by EBJEKACP_00817 or EBJEKACP_03745.
- ATP(4-) [cytosol] + H2O [cytosol] + L-threonine zwitterion [periplasm] -> ADP(3-) [cytosol] + hydron [cytosol] + phosphate [cytosol] + L-threonine zwitterion [cytosol]. L-threonine transport via ABC system (periplasm), encoded by EBJEKACP_03343 and EBJEKACP_03342 and EBJEKACP_03347 and EBJEKACP_03344 and EBJEKACP_03341.
- sodium(1+) [periplasm] + L-threonine zwitterion [periplasm] -> sodium(1+) [cytosol] + L-threonine zwitterion [cytosol]. L-threonine  via sodium symport (periplasm), encoded by EBJEKACP_02983.
- hydron [periplasm] + L-threonine zwitterion [periplasm] -> hydron [cytosol] + L-threonine zwitterion [cytosol]. L-threonine reversible transport via proton symport (periplasm), encoded by EBJEKACP_03008.
- 2 hydron [periplasm] + orotate [periplasm] -> 2 hydron [cytosol] + orotate [cytosol]. Orotate transport via proton symport (2 H) (periplasm), encoded by EBJEKACP_03416.
- 2 hydron [periplasm] + (R)-malate(2-) [periplasm] -> 2 hydron [cytosol] + (R)-malate(2-) [cytosol]. D-Malate transport via proton symport (2 H) (periplasm), encoded by EBJEKACP_03416.
- choline [periplasm] + hydron [periplasm] -> choline [cytosol] + hydron [cytosol]. choline transport via proton symport (periplasm), encoded by EBJEKACP_00279 or EBJEKACP_01793.
- choline [cytosol] + hydron [periplasm] -> choline [periplasm] + hydron [cytosol]. choline transport via proton antiport (periplasm), encoded by EBJEKACP_00502.
- ATP(4-) [cytosol] + choline [periplasm] + H2O [cytosol] -> ADP(3-) [cytosol] + choline [cytosol] + hydron [cytosol] + phosphate [cytosol]. choline transport via ABC system (periplasm), encoded by EBJEKACP_02061 and EBJEKACP_02060 and EBJEKACP_02063 and EBJEKACP_02062.
- fructosyllysine(1+) [periplasm] + hydron [periplasm] -> fructosyllysine(1+) [cytosol] + hydron [cytosol]. Fructoselysine transport via proton symport (periplasm), encoded by EBJEKACP_03256.
- L-phenylalanine zwitterion [cytosol] -> L-phenylalanine zwitterion [periplasm]. L-phenylalanine transport out (periplasm), encoded by EBJEKACP_01466.
- L-tyrosine [cytosol] -> L-tyrosine [periplasm]. L-tyrosine transport out (periplasm), encoded by EBJEKACP_01466.
- L-tryptophan zwitterion [cytosol] -> L-tryptophan zwitterion [periplasm]. L-tryptophan transport out (periplasm), encoded by EBJEKACP_01466.
- ATP(4-) [cytosol] + H2O [cytosol] + taurine [periplasm] -> ADP(3-) [cytosol] + hydron [cytosol] + phosphate [cytosol] + taurine [cytosol]. taurine transport via ABC system (periplasm) (EC 3.6.3.36), encoded by EBJEKACP_00326 and EBJEKACP_00328 and EBJEKACP_00327.
- H2O [cytosol] + NMN(-) [periplasm] -> hydron [cytosol] + nicotinamide [cytosol] + D-ribofuranose 5-phosphate(2-) [cytosol]. NMN transport via NMN glycohydrolase (periplasm) (EC 3.2.2.14), no gene assigned.
- ATP(4-) [cytosol] + H2O [cytosol] + thiamine(1+) [periplasm] -> ADP(3-) [cytosol] + hydron [cytosol] + phosphate [cytosol] + thiamine(1+) [cytosol]. thiamine transport via ABC system (periplasm), encoded by EBJEKACP_00066 and EBJEKACP_00068 and EBJEKACP_00067.
- phosphonatoenolpyruvate [cytosol] + alpha,alpha-trehalose [periplasm] -> pyruvate [cytosol] + alpha,alpha-trehalose 6-phosphate(2-) [cytosol]. trehalose transport via PEP:Pyr PTS (periplasm) (EC 2.7.1.69), encoded by EBJEKACP_02330 and EBJEKACP_04189 and EBJEKACP_02329 and EBJEKACP_02328.
- ATP(4-) [cytosol] + H2O [cytosol] + D-xylopyranose [periplasm] -> ADP(3-) [cytosol] + hydron [cytosol] + phosphate [cytosol] + D-xylopyranose [cytosol]. D-xylose transport via ABC system (periplasm), encoded by EBJEKACP_03463 and EBJEKACP_03460 and EBJEKACP_03461.
- ATP(4-) [cytosol] + cob(I)alamin(1-) [periplasm] + H2O [cytosol] -> ADP(3-) [cytosol] + cob(I)alamin(1-) [cytosol] + hydron [cytosol] + phosphate [cytosol]. Cob(1)alamin transport via ABC system (periplasm) (EC 3.6.3.33), encoded by EBJEKACP_01699 and EBJEKACP_00158 and EBJEKACP_01701.
- N-acetyl-D-glucosamine [periplasm] + phosphonatoenolpyruvate [cytosol] -> N-acetyl-D-glucosamine 6-phosphate(2-) [cytosol] + pyruvate [cytosol]. N-Acetyl-D-glucosamine transport via PEP:Pyr PTS  (periplasm), encoded by (EBJEKACP_02329 and EBJEKACP_02330 and EBJEKACP_02328 and EBJEKACP_01127) or (EBJEKACP_02328 and EBJEKACP_02329 and EBJEKACP_00641).
- N-acetyl-D-mannosamine [periplasm] + phosphonatoenolpyruvate [cytosol] -> N-acetyl-D-mannopyranosamine 6-phosphate(2-) [cytosol] + pyruvate [cytosol]. N-acetyl-D-mannosamine transport via PTS  (periplasm), encoded by EBJEKACP_02328 and EBJEKACP_01810 and EBJEKACP_02329 and EBJEKACP_01809 and EBJEKACP_01811.
- meso-2,6-diaminopimelic acid dizwitterion [periplasm] + ATP(4-) [cytosol] + H2O [cytosol] -> meso-2,6-diaminopimelic acid dizwitterion [cytosol] + ADP(3-) [cytosol] + hydron [cytosol] + phosphate [cytosol]. M-diaminopimelic acid ABC transport (periplasm), no gene assigned.
- acetate [periplasm] + sodium(1+) [periplasm] -> acetate [cytosol] + sodium(1+) [cytosol]. Na+/Acetate symport (periplasm), encoded by EBJEKACP_04012.
- dihydroxyacetone [periplasm] <-> dihydroxyacetone [cytosol]. Dihydroxyacetone transport via facilitated diffusion (periplasm), no gene assigned.
- aldehydo-D-allose [periplasm] + ATP(4-) [cytosol] + H2O [cytosol] -> ADP(3-) [cytosol] + aldehydo-D-allose [cytosol] + hydron [cytosol] + phosphate [cytosol]. D-allose transport via ABC system (periplasm), encoded by EBJEKACP_04034 and EBJEKACP_04035 and EBJEKACP_04033.
- L-aspartate(1-) [periplasm] + ATP(4-) [cytosol] + H2O [cytosol] -> ADP(3-) [cytosol] + L-aspartate(1-) [cytosol] + hydron [cytosol] + phosphate [cytosol]. L-aspartate transport via ABC system (periplasm) (EC 3.6.3.21), encoded by EBJEKACP_00620 and EBJEKACP_00618 and EBJEKACP_00621 and EBJEKACP_00619.
- hypoxanthine [periplasm] <-> hypoxanthine [cytosol]. Hypoxanthine transport (periplasm), encoded by EBJEKACP_04008 or EBJEKACP_02755.
- nicotinate [periplasm] -> nicotinate [cytosol]. Nicotinic acid uptake (periplasm), no gene assigned.
- (R)-carnitine [periplasm] + 4-(trimethylammonio)butanoate [cytosol] -> (R)-carnitine [cytosol] + 4-(trimethylammonio)butanoate [periplasm]. Carnitine/butyrobetaine antiporter (periplasm), encoded by EBJEKACP_00042.
- beta-D-fructofuranose [periplasm] + phosphonatoenolpyruvate [cytosol] -> beta-D-fructofuranose 1-phosphate(2-) [cytosol] + pyruvate [cytosol]. D-fructose transport via PEP:Pyr PTS (periplasm), encoded by EBJEKACP_02328 and EBJEKACP_02099 and EBJEKACP_02101 and EBJEKACP_02329.
- phosphonatoenolpyruvate [cytosol] + D-glucitol [periplasm] -> pyruvate [cytosol] + D-glucitol 6-phosphate(2-) [cytosol]. D-sorbitol transport via PEP:Pyr PTS (periplasm), encoded by EBJEKACP_02329 and EBJEKACP_02582 and EBJEKACP_02581 and EBJEKACP_02580 and EBJEKACP_02328.
- ATP(4-) [cytosol] + butane-1-sulfonate [periplasm] + H2O [cytosol] -> ADP(3-) [cytosol] + butane-1-sulfonate [cytosol] + hydron [cytosol] + phosphate [cytosol]. butanesulfonate transport via ABC system (periplasm), encoded by (EBJEKACP_00967 and EBJEKACP_00966 and EBJEKACP_00969) or (EBJEKACP_00327 and EBJEKACP_00326 and EBJEKACP_00328).
- ATP(4-) [cytosol] + ethanesulfonate [periplasm] + H2O [cytosol] -> ADP(3-) [cytosol] + ethanesulfonate [cytosol] + hydron [cytosol] + phosphate [cytosol]. ethanesulfonate transport via ABC system (periplasm), encoded by EBJEKACP_00967 and EBJEKACP_00966 and EBJEKACP_00969.
- ATP(4-) [cytosol] + H2O [cytosol] + sulfonatoacetate [periplasm] -> ADP(3-) [cytosol] + hydron [cytosol] + phosphate [cytosol] + sulfonatoacetate [cytosol]. sulfoacetate transport via ABC system (periplasm), encoded by EBJEKACP_00967 and EBJEKACP_00966 and EBJEKACP_00969.
- ATP(4-) [cytosol] + H2O [cytosol] + ferroheme b(2-) [cytosol] -> ADP(3-) [cytosol] + hydron [cytosol] + ferroheme b(2-) [periplasm] + phosphate [cytosol]. protoheme transport via ABC system (periplasm) (EC 3.6.3.41), encoded by EBJEKACP_02129 and EBJEKACP_02130 and EBJEKACP_02128 and EBJEKACP_02131 and EBJEKACP_02132.

Subsystem: Transport, Inner Membrane